De Novo Triacylglycerol Biosynthesis TG(20:3(8Z,11Z,14Z)/20:5(5Z,8Z,11Z,14Z,17Z)/22:2(13Z,16Z)) (SMP0076735, PW077751)

Organism: Bos taurus
Category: Metabolite Pathway / Metabolic
Propagated by homology from SMP0035159

Reactions and transport:
1. NADH + Dihydroxyacetone phosphate + Hydrogen Ion => NAD + Glycerol 3-phosphate; catalyst: Glycerol-3-phosphate dehydrogenase [NAD(+)], cytoplasmic (GPD1)
2. Dihomo-gamma-Linolenoyl-CoA + Glycerol 3-phosphate => Coenzyme A + LPA(20:3(8Z,11Z,14Z)/0:0); catalyst: Dihydroxyacetone phosphate acyltransferase (GNPAT)
3. Transport: LPA(20:3(8Z,11Z,14Z)/0:0) [Mitochondrial Outer Membrane] => LPA(20:3(8Z,11Z,14Z)/0:0) [Endoplasmic Reticulum Membrane]
4. Eicosapentaenoyl-CoA + LPA(20:3(8Z,11Z,14Z)/0:0) => Coenzyme A + PA(20:3(8Z,11Z,14Z)/20:5(5Z,8Z,11Z,14Z,17Z)); catalyst: 1-acyl-sn-glycerol-3-phosphate acyltransferase alpha (AGPAT1)
5. Water + PA(20:3(8Z,11Z,14Z)/20:5(5Z,8Z,11Z,14Z,17Z)) => DG(20:3(8Z,11Z,14Z)/20:5(5Z,8Z,11Z,14Z,17Z)/0:0) + Phosphate; catalyst: Lipin 1 (LPIN1)
6. DG(20:3(8Z,11Z,14Z)/20:5(5Z,8Z,11Z,14Z,17Z)/0:0) + Docosadienoyl-CoA => Coenzyme A + TG(20:3(8Z,11Z,14Z)/20:5(5Z,8Z,11Z,14Z,17Z)/22:2(13Z,16Z)); catalyst: Diacylglycerol O-acyltransferase 1 (DGAT1)

Linked pathways:
Glycolysis via Dihydroxyacetone phosphate

Proteins:
Glycerol-3-phosphate dehydrogenase [NAD(+)], cytoplasmic (GPD1, Q5EA88); Dihydroxyacetone phosphate acyltransferase (GNPAT, A4IF87); Lipin 1 (LPIN1, E1BPE8); Diacylglycerol O-acyltransferase 1 (DGAT1, Q8MK44); 1-acyl-sn-glycerol-3-phosphate acyltransferase alpha (AGPAT1, Q95JH2)

Metabolites:
Coenzyme A; DG(20:3(8Z,11Z,14Z)/20:5(5Z,8Z,11Z,14Z,17Z)/0:0); Dihomo-gamma-Linolenoyl-CoA; Dihydroxyacetone phosphate; Docosadienoyl-CoA; Eicosapentaenoyl-CoA; Glycerol 3-phosphate; Hydrogen Ion; LPA(20:3(8Z,11Z,14Z)/0:0); NAD; NADH; PA(20:3(8Z,11Z,14Z)/20:5(5Z,8Z,11Z,14Z,17Z)); Phosphate; TG(20:3(8Z,11Z,14Z)/20:5(5Z,8Z,11Z,14Z,17Z)/22:2(13Z,16Z)); Water

Description:
A triglyceride (TG, triacylglycerol, TAG, or triacylglyceride) is an ester derived from glycerol and three fatty acids. Triglycerides are the main constituents of body fat in humans and other animals, as well as vegetable fat. They are also present in the blood to enable the bidirectional transference of adipose fat and blood glucose from the liver, and are a major component of human skin oils (Wikipedia). De novo biosynthesis of triglycerides is also known as the phosphatidic acid pathway, and it is mainly associated with the liver and adipose tissue. All membrane-localized enzymes are coloured dark green in the image. First, dihydroxyacetone phosphate (or glycerone phosphate) from glycolysis is used by the cytosolic enzyme glycerol-3-phosphate dehydrogenase [NAD(+)] to synthesize sn-glycerol 3-phosphate. Second, the mitochondrial outer membrane enzyme glycerol-3-phosphate acyltransferase esterifies an acyl-group to the sn-1 position of sn-glycerol 3-phosphate to form 1-acyl-sn-glycerol 3-phosphate (lysophosphatidic acid or LPA). The next three steps are localized to the endoplasmic reticulum membrane. The enzyme 1-acyl-sn-glycerol-3-phosphate acyltransferase converts LPA into phosphatidic acid (1,2-diacyl-sn-glycerol 3-phosphate) by esterifying an acyl-group to the sn-2 position of the glycerol backbone. Next, magnesium-dependent phosphatidate phosphatase catalyzes the conversion of phosphatidic acid into diacylglycerol. Last, the enzyme diacylglycerol O-acyltransferase synthesizes triacylglycerol from diacylglycerol and a fatty acyl-CoA.

References:
PMID 8944226, PMID 16305752, PMID 11860120, PMID 19393038, PMID 11827942, PMID 12077321